Vitamin B2 metabolism in Acinetobacter baumannii NIPH 190
Subsystem of AGORA2 Acinetobacter baumannii NIPH 190, a genome-scale metabolic model of Acinetobacter baumannii NIPH 190, version 2.01. It holds 13 reactions and 13 genes.

1. 3,4-Dihydroxy-2-butanone-4-phosphate synthase (DB4PS), EC 4.1.99.12
   D-ribulose 5-phosphate(2-) → 3,4-dihydroxy-2-butanone 4-phosphate + Formate + proton  (cytosol)
   Genes: 1217640.3."107_6.peg or 1217640.3.2902_6".peg

2. riboflavin synthase (RBFSa), EC 2.5.1.9
   4-(1-D-Ribitylamino)-5-aminouracil + 3,4-dihydroxy-2-butanone 4-phosphate → 6,7-Dimethyl-8-(1-D-ribityl)lumazine + 2 Water + hydrogenphosphate  (cytosol)
   Genes: 1217640.3.106_8.peg

3. riboflavin synthase (RBFSb), EC 2.5.1.9
   2 6,7-Dimethyl-8-(1-D-ribityl)lumazine → 4-(1-D-Ribitylamino)-5-aminouracil + Riboflavin  (cytosol)
   Genes: 1217640.3.3425_10.peg

4. Riboflavin Kinase (RBFK), EC 2.7.1.26
   ATP + Riboflavin → ADP + FMN + proton  (cytosol)
   Genes: 1217640.3.3597_17_19.peg

5. FMN Adenylyltransferase (FMNAT), EC 2.7.7.2
   ATP + FMN + proton → Flavin adenine dinucleotide oxidized + Diphosphate  (cytosol)
   Genes: 1217640.3.3597_17_19.peg

6. FMN reductase (FMNRx), EC 1.5.1.29
   FMN + proton + Nicotinamide adenine dinucleotide - reduced → Reduced FMN + Nicotinamide adenine dinucleotide  (cytosol)
   Genes: F962_RS06315

7. diaminohydroxyphosphoribosylaminopryrimidine deaminase (25drapp) (DHPPDA2), EC 3.5.4.26
   2,5-Diamino-6-(ribosylamino)-4-(3H)-pyrimidinone 5-phosphate + Water + proton → 5-Amino-6-(5-phosphoribosylamino)uracil + Ammonium  (cytosol)
   Genes: 1217640.3.3427_2_5.peg

8. 5-amino-6-(5-phosphoribosylamino)uracil reductase (APRAUR), EC 1.1.1.193
   5-Amino-6-(5-phosphoribosylamino)uracil + proton + Nicotinamide adenine dinucleotide phosphate - reduced → 5-Amino-6-(5-phosphoribitylamino)uracil + Nicotinamide adenine dinucleotide phosphate  (cytosol)
   Genes: 1217640.3.3427_2_5.peg

9. pyrimidine phosphatase (PMDPHT), EC 3.1.3.-
   5-Amino-6-(5-phosphoribitylamino)uracil + Water → 4-(1-D-Ribitylamino)-5-aminouracil + hydrogenphosphate  (cytosol)

10. GTP cyclohydrolase II (GTPCII), EC 3.5.4.25
   GTP + 3 Water → 2,5-Diamino-6-hydroxy-4-(5-phosphoribosylamino)-pyrimidine + Formate + 2 proton + Diphosphate  (cytosol)
   Genes: 1217640.3."107_6.peg or 1217640.3.3059.peg or 1217640.3.398".peg

11. diaminohydroxyphosphoribosylaminopyrimidine deaminase (DHPPDA), EC 3.5.4.26
   2,5-Diamino-6-hydroxy-4-(5-phosphoribosylamino)-pyrimidine + Water + proton → 5-Amino-6-(5-phosphoribosylamino)uracil + Ammonium  (cytosol)
   Genes: F962_RS22015 and F962_RS22015

12. GTP diphosphokinase (GTPDPK), EC 2.7.6.5
   ATP + GTP → AMP + Guanosine 3-diphosphate 5-triphosphate + proton  (cytosol)
   Genes: F962_RS20290 or F962_RS07020

13. 5-Nucleotidase (dTMP) (NTD5_a), EC 3.1.3.35, 3.1.3.5, 3.1.3.89
   Water + NMN → hydrogenphosphate + N-Ribosylnicotinamide  (cytosol)
   Genes: F962_RS14540

Genes: 1217640.3.3427_2_5.peg, 1217640.3."107_6.peg, 1217640.3.2902_6".peg, F962_RS22015, 1217640.3.3597_17_19.peg, F962_RS06315, 1217640.3.3059.peg, 1217640.3.398".peg, F962_RS20290, F962_RS07020, F962_RS14540, 1217640.3.106_8.peg, 1217640.3.3425_10.peg